AGORA2 Streptococcus pneumoniae GA02270: Nucleotide interconversion
Organism: Streptococcus pneumoniae GA02270
53 reactions and 23 genes.

1. Adenylate Kinase, EC 2.7.4.3
   AMP + ATP <=> 2 ADP  (cytosol)
   Genes: 760743.3.287_17.peg

2. adenylate kinase (Inorganic triphosphate), EC 2.7.4.3
   AMP + triphosphate(5-) <=> ADP + Diphosphate  (cytosol)
   Genes: CN58_RS04925

3. Adentylate Kinase (GTP), EC 2.7.4.10, 2.7.4.4
   AMP + GTP <=> ADP + GDP  (cytosol)
   Genes: 760743.3.287_17.peg

4. Adenylate Cyclase, EC 4.6.1.1
   ATP => 3,5-cyclic AMP(1-) + Diphosphate  (cytosol)
   Genes: CN58_RS08925 or CN58_RS08925

5. ADPribose Diphosphatase, EC 3.6.1.13
   ADPribose + Water => AMP + 2 proton + alpha-D-Ribose 5-phosphate  (cytosol)
   Genes: CN58_RS08405

6. 3, 5-Bisphosphate Nucleotidase, EC 3.1.3.7, 3.1.3.97
   Water + adenosine 3,5-bismonophosphate(4-) => AMP + hydrogenphosphate  (cytosol)

7. ATPcytidine 5-Phosphotransferase, EC 2.7.1.213, 2.7.1.48
   ATP + Cytidine => ADP + CMP + proton  (cytosol)
   Genes: CN58_RS09380

8. cytidine kinase (GTP), EC 2.7.1.213, 2.7.1.48
   Cytidine + GTP => CMP + GDP + proton  (cytosol)
   Genes: CN58_RS09380

9. Cytidylate Kinase (CMP), EC 2.7.4.14, 2.7.4.25
   ATP + CMP <=> ADP + CDP  (cytosol)
   Genes: CN58_RS11130

10. adenylate kinase (CTP)
   AMP + CTP <=> ADP + CDP  (cytosol)
   Genes: 760743.3.287_17.peg

11. Nucleoside-Diphosphate Kinase (ATP:CDP), EC 2.7.4.6
   ATP + CDP <=> ADP + CTP  (cytosol)
   Genes: CN58_RS13025

12. ribonucleoside-triphosphate reductase (CTP), EC 1.17.4.2
   CTP + Reduced thioredoxin => dCTP + Water + Oxidized thioredoxin  (cytosol)
   Genes: CN58_RS04790

13. adenylate kinase (dCTP)
   AMP + dCTP <=> ADP + dCDP  (cytosol)
   Genes: 760743.3.287_17.peg

14. Cytidylate Kinase (dCMP), EC 2.7.4.13, 2.7.4.14, 2.7.4.25
   ATP + dCMP <=> ADP + dCDP  (cytosol)
   Genes: CN58_RS11130

15. Nucleoside-Diphosphate Kinase (ATP:dCDP), EC 2.7.4.6
   ATP + dCDP <=> ADP + dCTP  (cytosol)
   Genes: CN58_RS13025

16. Ribonucleoside-Diphosphate Reductase (CDP), EC 1.17.4.1
   CDP + Reduced thioredoxin => dCDP + Water + Oxidized thioredoxin  (cytosol)
   Genes: CN58_RS04620 and CN58_RS09255 and CN58_RS09250

17. Deoxyguanylate Kinase (dGMP:ATP), EC 2.7.4.12, 2.7.4.13, 2.7.4.8
   ATP + dGMP <=> ADP + dGDP  (cytosol)
   Genes: CN58_RS11805

18. adenylate kinase (dGTP)
   AMP + dGTP <=> ADP + dGDP  (cytosol)
   Genes: 760743.3.287_17.peg

19. Nucleoside-Diphosphate Kinase (ATP:dGDP), EC 2.7.4.6
   ATP + dGDP <=> ADP + dGTP  (cytosol)
   Genes: CN58_RS13025

20. Deoxyuridine Kinase (ATP:Deoxyuridine), EC 2.7.1.145, 2.7.1.21
   ATP + Deoxyuridine => ADP + dUMP + proton  (cytosol)
   Genes: CN58_RS08565

21. Thymidylate Synthase, EC 2.1.1.45
   dUMP + 5,10-Methylenetetrahydrofolate => 7,8-Dihydrofolate + dTMP  (cytosol)
   Genes: 760743.3.707_20.peg

22. DTMP Kinase, EC 2.7.4.12, 2.7.4.13, 2.7.4.9
   ATP + dTMP => ADP + dTDP  (cytosol)
   Genes: CN58_RS08150

23. adenylate kinase (dTTP)
   AMP + dTTP <=> ADP + dTDP  (cytosol)
   Genes: 760743.3.287_17.peg

24. Nucleoside-Diphosphate Kinase (ATP:dTDP), EC 2.7.4.6
   ATP + dTDP <=> ADP + dTTP  (cytosol)
   Genes: CN58_RS13025

25. Deoxyuridine Phosphorylase, EC 2.4.2.1, 2.4.2.2, 2.4.2.3, 2.4.2.4
   Deoxyuridine + hydrogenphosphate <=> 2-Deoxy-D-ribose 1-phosphate + uracil  (cytosol)
   Genes: CN58_RS07620 or CN58_RS07645

26. Nucleoside-Diphosphate Kinase (ATP:GDP), EC 2.7.4.6
   ATP + GDP <=> ADP + GTP  (cytosol)
   Genes: CN58_RS13025

27. Nucleoside-Diphosphate Kinase (ATP:UDP), EC 2.7.4.6
   ATP + UDP <=> ADP + UTP  (cytosol)
   Genes: 760743.3.1969_16.peg

28. CTP Synthase (NH3), EC 6.3.4.2
   ATP + Ammonium + UTP => ADP + CTP + 2 proton + hydrogenphosphate  (cytosol)
   Genes: CN58_RS06175

29. UTPcytidine 5-phosphotransferase, EC 2.7.1.48
   Cytidine + UTP => CMP + proton + UDP  (cytosol)
   Genes: CN58_RS09380

30. ribonucleoside-triphosphate reductase (UTP), EC 1.17.4.2
   Reduced thioredoxin + UTP => dUTP + Water + Oxidized thioredoxin  (cytosol)
   Genes: CN58_RS04790

31. adenylate kinase (dUTP)
   AMP + dUTP <=> ADP + dUDP  (cytosol)
   Genes: 760743.3.287_17.peg

32. Nucleoside-Diphosphate Kinase (ATP:dUDP), EC 2.7.4.6
   ATP + dUDP <=> ADP + dUTP  (cytosol)
   Genes: CN58_RS13025

33. Uridine triphosphate:AMP phosphotransferase, EC 2.7.4.10
   AMP + UTP <=> ADP + UDP  (cytosol)
   Genes: 760743.3.287_17.peg

34. Purine-Nucleoside Phosphorylase (Adenosine), EC 2.4.2.1
   Adenosine + hydrogenphosphate <=> Adenine + alpha-D-Ribose 1-phosphate  (cytosol)
   Genes: CN58_RS07645 or CN58_RS07620

35. Purine-Nucleoside Phosphorylase (Xanthosine), EC 2.4.2.-, 2.4.2.1
   hydrogenphosphate + xanthosine <=> alpha-D-Ribose 1-phosphate + Xanthine  (cytosol)
   Genes: CN58_RS07645 or CN58_RS07620

36. Ribonucleoside-Diphosphate Reductase (ADP), EC 1.17.4.1
   ADP + Reduced thioredoxin => dADP + Water + Oxidized thioredoxin  (cytosol)
   Genes: CN58_RS04620 and CN58_RS09250 and CN58_RS09255

37. adenylate kinase (dATP)
   AMP + dATP <=> ADP + dADP  (cytosol)
   Genes: 760743.3.287_17.peg

38. guanylate kinase (GMPdATP), EC 2.7.4.8
   dATP + GMP <=> dADP + GDP  (cytosol)
   Genes: CN58_RS11805

39. Nucleoside-Diphosphate Kinase (ATP:dADP), EC 2.7.4.6
   ATP + dADP <=> ADP + dATP  (cytosol)
   Genes: CN58_RS13025

40. ATP:AMP Phosphotransferase Ec:2.7.4.11
   ATP + dAMP(2-) <=> ADP + dADP  (cytosol)
   Genes: CN58_RS04925

41. Ribonucleoside-Diphosphate Reductase (GDP), EC 1.17.4.1
   GDP + Reduced thioredoxin => dGDP + Water + Oxidized thioredoxin  (cytosol)
   Genes: CN58_RS09255 and CN58_RS09250 and CN58_RS04620

42. Ribonucleoside-Diphosphate Reductase (UDP), EC 1.17.4.1
   Reduced thioredoxin + UDP => dUDP + Water + Oxidized thioredoxin  (cytosol)
   Genes: CN58_RS09255 and CN58_RS09250 and CN58_RS04620

43. ribonucleoside-triphosphate reductase (ATP), EC 1.17.4.2
   ATP + Reduced thioredoxin => dATP + Water + Oxidized thioredoxin  (cytosol)
   Genes: CN58_RS04790

44. ribonucleoside-triphosphate reductase (GTP), EC 1.17.4.2
   GTP + Reduced thioredoxin => dGTP + Water + Oxidized thioredoxin  (cytosol)
   Genes: CN58_RS04790

45. Thymidine Kinase (ATP:Thymidine), EC 2.7.1.145, 2.7.1.21
   ATP + Thymidine => ADP + dTMP + proton  (cytosol)
   Genes: CN58_RS08565

46. uridylate kinase (UMP), EC 2.7.4.22
   ATP + UMP => ADP + UDP  (cytosol)

47. Adenylosuccinate Synthase, EC 6.3.4.4
   L-aspartate + GTP + IMP => N6-(1,2-Dicarboxyethyl)-AMP + GDP + 2 proton + hydrogenphosphate  (cytosol)
   Genes: 760743.3.6.peg

48. ITPcytidine 5-phosphotransferase, EC 2.7.4.14
   Cytidine + ITP(3-) => CMP + proton + IDP(3-)  (cytosol)
   Genes: CN58_RS11130

49. Nucleoside-Diphosphate Kinase (ATP:IDP), EC 2.7.4.6
   ATP + IDP(3-) <=> ADP + ITP(3-)  (cytosol)
   Genes: CN58_RS13025

50. Guanylate Kinase (GMP:ATP), EC 2.7.4.8
   ATP + GMP <=> ADP + GDP  (cytosol)
   Genes: CN58_RS11805

51. GMP Reductase, EC 1.7.1.7
   GMP + 2 proton + Nicotinamide adenine dinucleotide phosphate - reduced => IMP + Nicotinamide adenine dinucleotide phosphate + Ammonium  (cytosol)
   Genes: 760743.3.1264.peg

52. IMP Dehydrogenase, EC 1.1.1.205
   Water + IMP + Nicotinamide adenine dinucleotide => proton + Nicotinamide adenine dinucleotide - reduced + Xanthosine 5-phosphate  (cytosol)
   Genes: 760743.3.1437_21.peg

53. GMP Synthase, EC 6.3.5.2
   ATP + L-glutamine + Water + Xanthosine 5-phosphate => AMP + L-glutamate + GMP + 2 proton + Diphosphate  (cytosol)
   Genes: 760743.3.2250_17.peg